Reactions with no subsystem in an organism or community that the file does not name
Subsystem of HalomonasProkkamodelV1 (EnuhBlaise/Halomonas-elongata-Genome-Scale-Model), a genome-scale metabolic model of an organism or community that the file does not name. It holds 36 reactions and 29 genes.

1. Alcohol dehydrogenase (propanol), EC 1.1.1.202
   Nicotinamide adenine dinucleotide + 1-Propanol <=> H+ + Nicotinamide adenine dinucleotide - reduced + Propanal  (cytosol)
   Genes: JKPJFFLP_04247

2. 4 carboxymuconolactone decarboxylase, EC 4.1.1.44
   4-Carboxymuconolactone => CO2 + H+ + 5-Oxo-4,5-dihydrofuran-2-acetate  (cytosol)

3. Cysteine transaminase irreversible, EC 2.6.1.3
   L-Glutamate + Mercaptopyruvate => 2-Oxoglutarate + L-Cysteine  (cytosol)
   Genes: JKPJFFLP_05232

4. Cysteine lyase (nadph)
   L-Cysteine + H+ + Nicotinamide adenine dinucleotide phosphate - reduced => L-Alanine + Hydrogen sulfide + Nicotinamide adenine dinucleotide phosphate  (cytosol)
   Genes: JKPJFFLP_02826

5. Biomass reaction
   0.000215957 10-Formyltetrahydrofolate + 0.497466 L-Alanine + 0.000215957 S-Adenosyl-L-methionine + 0.286451 L-Arginine + 0.233442 L-Asparagine + 0.233442 L-Aspartate + 52.4155 ATP + 0.00504062 Calcium + 0.00504062 Chloride + 0.000557809 Coenzyme A + 9.68419e-05 Co2+ + 0.129292 CTP + 0.000686609 Cu2+ + 0.0886878 L-Cysteine + 0.0253397 DATP + 0.0261638 DCTP + 0.0261638 DGTP + 0.0253397 DTTP + 0.000215957 Flavin adenine dinucleotide oxidized + 0.00650293 Fe2+ + 0.00756142 Fe3+ + 0.254849 L-Glutamine + 0.254849 L-Glutamate + 0.59329 Glycine + 0.208303 GTP + 47.0666 H2O + 0.0917461 L-Histidine + 0.281354 L-Isoleucine + 0.189029 Potassium + 0.436303 L-Leucine + 0.332324 L-Lysine + 0.148832 L-Methionine + 0.00840103 Magnesium + 0.000215957 5,10-Methylenetetrahydrofolate + 0.000669178 Mn2+ + 9.68419e-05 Menaquinol 8 + 0.00177318 Nicotinamide adenine dinucleotide + 0.000432883 Nicotinamide adenine dinucleotide phosphate + 0.179414 L-Phenylalanine + 0.214074 L-Proline + 0.000215957 Pyridoxal 5'-phosphate + 0.000215957 Riboflavin + 0.208977 L-Serine + 0.004201 Sulfate + 0.000215957 5,6,7,8-Tetrahydrofolate + 0.000215957 Thiamine diphosphate + 0.245675 L-Threonine + 0.0550478 L-Tryptophan + 0.133541 L-Tyrosine + 0.0968419 Undecaprenyl-diphospho-N-acetylmuramoyl-(N-acetylglucosamine)-L-ala-D-glu-meso-2,6-diaminopimeloyl-D-ala-D-ala + 0.139553 UTP + 0.409798 L-Valine + 0.000330231 Zinc => 52.2462 ADP + 52.2462 H+ + 52.242 Phosphate + 0.749462 Diphosphate  (cytosol)

6. SCYSSL
   2 Reduced glutathione + S-Sulfo-L-cysteine <=> L-Cysteine + Oxidized glutathione + H+ + Sulfite  (cytosol)

7. 3 hydroxyacyl CoA dehydratase  3 hydroxydodecanoyl CoA
   (S)-3-Hydroxydodecanoyl-CoA <=> H2O + Trans Dodec 2 enoyl CoA  (cytosol)
   Genes: JKPJFFLP_01430 or JKPJFFLP_04058

8. NAD(P)H-flavin oxidoreductase, EC 1.5.1.39
   Reduced FMN + Nicotinamide adenine dinucleotide phosphate => FMN + H+ + Nicotinamide adenine dinucleotide phosphate - reduced  (cytosol)
   Genes: JKPJFFLP_02079

9. Glutathione peroxidase
   Oxidized glutathione + 2 H2O <=> 2 Reduced glutathione + Hydrogen peroxide  (extracellular space)
   Genes: JKPJFFLP_03838

10. 3 hydroxyacyl CoA dehydrogenase  acetoacetyl CoA
   Acetoacetyl-CoA + H+ + Nicotinamide adenine dinucleotide - reduced <=> Nicotinamide adenine dinucleotide + S 3 Hydroxybutyryl CoA  (cytosol)
   Genes: JKPJFFLP_02302 or JKPJFFLP_02677

11. 3 hydroxyacyl CoA dehydratase  3 hydroxybutanoyl CoA
   S 3 Hydroxybutyryl CoA <=> Crotonoyl-CoA + H2O  (cytosol)
   Genes: JKPJFFLP_01430 or JKPJFFLP_04058

12. IMP cyclohydrolase, EC 3.5.4.10
   5-Formamido-1-(5-phospho-D-ribosyl)imidazole-4-carboxamide => H2O + IMP  (cytosol)
   Genes: JKPJFFLP_03398

13. Acetohydroxy acid isomeroreductase, EC 1.1.1.86
   (S)-2-Acetolactate + H+ + Nicotinamide adenine dinucleotide phosphate - reduced => (R)-2,3-Dihydroxy-3-methylbutanoate + Nicotinamide adenine dinucleotide phosphate  (cytosol)
   Genes: JKPJFFLP_00026 or JKPJFFLP_01952

14. 3-ketoacyl-CoA thiolase, EC 2.3.1.9
   3-Oxohexanoyl-CoA + Coenzyme A => Acetyl-CoA + Butanoyl-CoA  (cytosol)
   Genes: JKPJFFLP_02270

15. Hydroxymethylglutaryl CoA synthase (ir), EC 2.3.3.10
   Acetoacetyl-CoA + Acetyl-CoA + H2O => Coenzyme A + H+ + Hydroxymethylglutaryl CoA C27H39N7O20P3S  (cytosol)
   Genes: JKPJFFLP_02328

16. Pyruvate synthase
   Coenzyme A + Pyruvate + Ferredoxin (oxidized form 4:2) <=> Acetyl-CoA + CO2 + H+ + Ferredoxin (reduced form 4:2)  (cytosol)
   Genes: JKPJFFLP_00873 and JKPJFFLP_00874

17. Ferredoxin : nadp reductase
   H+ + Nicotinamide adenine dinucleotide - reduced + 2 Nicotinamide adenine dinucleotide phosphate + Ferredoxin (reduced form 4:2) => Nicotinamide adenine dinucleotide + 2 Nicotinamide adenine dinucleotide phosphate - reduced + Ferredoxin (oxidized form 4:2)  (cytosol)
   Genes: JKPJFFLP_05685

18. Oxygen Independent coproporphyrinogen-III oxidase
   2 S-Adenosyl-L-methionine + Coproporphyrinogen III + 2 Nicotinamide adenine dinucleotide phosphate - reduced + 2 Ferredoxin (oxidized form 4:2) => 2 CO2 + 2 5'-Deoxyadenosine + 2 H+ + 2 L-Methionine + 2 Nicotinamide adenine dinucleotide phosphate + Protoporphyrinogen IX + 2 Ferredoxin (reduced form 4:2)  (cytosol)
   Genes: JKPJFFLP_01825

19. Nitrogenase
   16 ATP + 16 H2O + 4 Ferredoxin (reduced form 4:2) + Nitrogen => 16 ADP + 6 H+ + H2 + 2 Ammonium + 16 Phosphate + 4 Ferredoxin (oxidized form 4:2)  (cytosol)
   Genes: JKPJFFLP_02749

20. ECHH 0
   H2 + 2 Ferredoxin (oxidized) 2[4Fe-4S] <=> 2 H+ + 2 Ferredoxin (reduced) 2[4Fe-4S]  (cytosol)

21. 3-ketoacyl-CoA thiolase, EC 2.3.1.9
   3-Oxooctanoyl-CoA + Coenzyme A => Acetyl-CoA + Hexanoyl-CoA (n-C6:0CoA)  (cytosol)
   Genes: JKPJFFLP_02270

22. 3-ketoacyl-CoA thiolase, EC 2.3.1.9
   3-Oxodecanoyl-CoA + Coenzyme A => Acetyl-CoA + Octanoyl-CoA (n-C8:0CoA)  (cytosol)
   Genes: JKPJFFLP_02270

23. 3-ketoacyl-CoA thiolase, EC 2.3.1.9
   3-Oxododecanoyl-CoA + Coenzyme A => Acetyl-CoA + Decanoyl-CoA (n-C10:0CoA)  (cytosol)
   Genes: JKPJFFLP_02270

24. 3-ketoacyl-CoA thiolase, EC 2.3.1.9
   3-Oxotetradecanoyl-CoA + Coenzyme A => Acetyl-CoA + Dodecanoyl-CoA (n-C12:0CoA)  (cytosol)
   Genes: JKPJFFLP_02270

25. 3-ketoacyl-CoA thiolase, EC 2.3.1.9
   3-Oxohexadecanoyl-CoA + Coenzyme A => Acetyl-CoA + Tetradecanoyl-CoA (n-C14:0CoA)  (cytosol)
   Genes: JKPJFFLP_02270

26. Methylmalonate semialdehyde dehydrogenase
   Coenzyme A + Nicotinamide adenine dinucleotide + 2R 2 Methyl 3 oxopropanoate => CO2 + Nicotinamide adenine dinucleotide - reduced + Propanoyl-CoA  (cytosol)
   Genes: JKPJFFLP_02364

27. Nicotinate phosphoribosyltransferase
   Nicotinate D-ribonucleotide + Diphosphate <=> H+ + Nicotinate + 5-Phospho-alpha-D-ribose 1-diphosphate  (cytosol)
   Genes: JKPJFFLP_03494

28. NADH oxidase, EC 1.6.3.3
   H+ + Nicotinamide adenine dinucleotide - reduced + O2 => Hydrogen peroxide + Nicotinamide adenine dinucleotide  (cytosol)
   Genes: JKPJFFLP_05155

29. OP4ENH3, EC 4.2.1.80
   H2O + 2-Oxopent-4-enoate => 4-Hydroxy-2-oxopentanoate  (cytosol)
   Genes: JKPJFFLP_00067

30. HOPNTAL3, EC 4.1.3.39
   4-Hydroxy-2-oxopentanoate => Acetaldehyde + Pyruvate  (cytosol)
   Genes: JKPJFFLP_04488

31. Phosphoglycerate kinase
   3-Phospho-D-glyceroyl phosphate + ADP <=> 3-Phospho-D-glycerate + ATP  (cytosol)
   Genes: JKPJFFLP_05408

32. Phosphoglycerate mutase, EC 5.4.2.12
   3-Phospho-D-glycerate <=> D-Glycerate 2-phosphate  (cytosol)
   Genes: JKPJFFLP_00483 or JKPJFFLP_05410

33. Succinyldiaminopimelate transaminase, EC 2.6.1.17
   L-Glutamate + N-Succinyl-2-L-amino-6-oxoheptanedioate => 2-Oxoglutarate + N-Succinyl-LL-2,6-diaminoheptanedioate  (cytosol)
   Genes: JKPJFFLP_01475

34. Cystathionine g lyase
   H2O + L Cystathionine => 2-Oxobutanoate + L-Cysteine + Ammonium  (cytosol)
   Genes: JKPJFFLP_02865

35. Cystathionine b lyase
   H2O + L Cystathionine => L-Homocysteine + Ammonium + Pyruvate  (cytosol)
   Genes: JKPJFFLP_02865

36. Cystathionine b synthase
   L-Homocysteine + L-Serine => H2O + L Cystathionine  (cytosol)